AGORA2 Salmonella enterica subsp enterica serovar Enteritidis str CDC 2010K 1882: Citric acid cycle
Organism: Salmonella enterica subsp enterica serovar Enteritidis str CDC 2010K 1882
22 reactions and 33 genes.

- Citrate <=> cis-Aconitate + Water in the cytosol. aconitase (half-reaction A, Citrate hydro-lyase) (EC 4.2.1.3), encoded by SEEE1882_RS27255 or (SEEE1882_RS33385 and SEEE1882_RS33385). MetaNetX MNXR443.
- cis-Aconitate + Water <=> Isocitrate in the cytosol. aconitase (half-reaction B, Isocitrate hydro-lyase) (EC 4.2.1.3), encoded by SEEE1882_RS27255 or (SEEE1882_RS33385 and SEEE1882_RS33385). MetaNetX MNXR30609.
- Isocitrate + Nicotinamide adenine dinucleotide => 2-Oxoglutarate + Carbon dioxide + Nicotinamide adenine dinucleotide - reduced in the cytosol. isocitrate dehydrogenase NAD irreversible, no gene assigned.
- 2-Oxoglutarate + proton + Thiamine diphosphate => 3-Carboxy-1-hydroxypropyl-ThPP + Carbon dioxide in the cytosol. 2-oxoglutarate dehydrogenase (EC 1.2.4.2), encoded by 882872.3.3934_11.peg or 882872.3.3935_12.peg or 882872.3.689_13.peg. MetaNetX MNXR70375.
- 3-Carboxy-1-hydroxypropyl-ThPP + lipoamide <=> S-Succinyldihydrolipoamide + Thiamine diphosphate in the cytosol. 3-Carboxy-1-hydroxypropyl-ThPP:lipoamide (EC 1.2.4.2), encoded by 882872.3.3934_11.peg or 882872.3.3935_12.peg or 882872.3.689_13.peg. MetaNetX MNXR79613.
- Isocitrate + Nicotinamide adenine dinucleotide phosphate => 2-Oxoglutarate + Carbon dioxide + Nicotinamide adenine dinucleotide phosphate - reduced in the cytosol. Isocitrate Dehydrogenase (NADP) (EC 1.1.1.42), encoded by 882872.3.2519_7.peg.
- Isocitrate => glyoxylate + Succinate in the cytosol. Isocitrate lyase (EC 4.1.3.1), encoded by 882872.3.1084_41.peg. MetaNetX MNXR31733.
- Flavin adenine dinucleotide oxidized + Succinate => Flavin adenine dinucleotide reduced + Fumarate in the cytosol. succinate dehydrogenase, no gene assigned.
- Fumarate + Menaquinol 8 => Menaquinone 8 + Succinate in the cytosol. fumarate reductase (EC 1.3.99.1), encoded by 882872.3.938_24.peg or 882872.3.939_26.peg. MetaNetX MNXR26704.
- Menaquinone 8 + Succinate => Fumarate + Menaquinol 8 in the cytosol. succinate dehydrogenase (irreversible) (menaquinone8), encoded by 882872.3.3930_29.peg or 882872.3.3931_33.peg.
- 2-Demethylmenaquinol 8 + Fumarate => 2-Demethylmenaquinone 8 + Succinate in the cytosol. fumarate reductase (EC 1.3.99.1), encoded by 882872.3.938_24.peg or 882872.3.939_26.peg. MetaNetX MNXR69006.
- Ubiquinone-8 + Succinate => Fumarate + Ubiquinol-8 in the cytosol. succinate dehydrogenase (irreversible) (EC 1.3.5.2), encoded by 882872.3.3930_29.peg or 882872.3.3931_33.peg. MetaNetX MNXR69008.
- Fumarate + Ubiquinol-8 => Ubiquinone-8 + Succinate in the cytosol. fumarate reductase (EC 1.3.99.1), no gene assigned.
- ATP + Coenzyme A + Succinate <=> ADP + hydrogenphosphate + Succinyl-CoA in the cytosol. succinyl-CoA synthetase (ADP-forming) (EC 6.2.1.5), encoded by 882872.3.3936_21.peg or 882872.3.3937_20.peg. MetaNetX MNXR4958.
- dihydrolipoamide + Succinyl-CoA => S-Succinyldihydrolipoamide + Coenzyme A in the cytosol. succinyl-CoA:enzyme N6-(dihydrolipoyl)lysine S-succinyltransferase, irreversible, encoded by 882872.3.3934_11.peg or 882872.3.3935_12.peg or 882872.3.689_13.peg.
- Fumarate + Water <=> L-malate in the cytosol. Fumarase (EC 4.2.1.2), encoded by 882872.3.2276_36.peg or 882872.3.2277_34.peg or 882872.3.953_36.peg or 882872.3.978_35.peg. Rhea 12463; KEGG R01082; MetaNetX MNXR99705.
- L-malate + Nicotinamide adenine dinucleotide <=> proton + Nicotinamide adenine dinucleotide - reduced + Oxaloacetate in the cytosol. Malate Dehydrogenase (EC 1.1.1.299, 1.1.1.37), encoded by 882872.3.75_38.peg. Rhea 21435; KEGG R00342; MetaNetX MNXR101439.
- Citrate + Coenzyme A + proton <=> Acetyl-CoA + Water + Oxaloacetate in the cytosol. Oxaloacetate synthase, reversible (EC 2.3.3.1, 2.3.3.3, 4.1.3.7), encoded by 882872.3.3929.peg. MetaNetX MNXR1298.
- ATP + Oxaloacetate => ADP + Carbon dioxide + Phosphoenolpyruvate in the cytosol. phosphoenolpyruvate carboxykinase (EC 4.1.1.49), encoded by SEEE1882_RS38490.
- L-malate + Nicotinamide adenine dinucleotide => Carbon dioxide + Nicotinamide adenine dinucleotide - reduced + Pyruvate in the cytosol. malic enzyme (NAD) (EC 1.1.1.38), encoded by SEEE1882_RS34215. MetaNetX MNXR3470.
- Citrate => Acetate + Oxaloacetate in the cytosol. Citrate Lyase (EC 4.1.3.6), encoded by (SEEE1882_RS26755 or SEEE1882_RS42005) or (SEEE1882_RS26760 or SEEE1882_RS42000) or (SEEE1882_RS26750 or SEEE1882_RS42010). Rhea 10763; KEGG R00362; MetaNetX MNXR96731.
- Flavin adenine dinucleotide reduced + Ubiquinone-8 <=> Flavin adenine dinucleotide oxidized + Ubiquinol-8 in the cytosol. succinate dehyrdogenase (EC 1.3.99.1), encoded by ((SEEE1882_RS42510 or SEEE1882_RS28390) and (SEEE1882_RS28385 or SEEE1882_RS42505)) or SEEE1882_RS42495 or SEEE1882_RS42500. MetaNetX MNXR84240.

Genes: 882872.3.3934_11.peg, 882872.3.3935_12.peg, 882872.3.689_13.peg, SEEE1882_RS27255, SEEE1882_RS33385, SEEE1882_RS26755, SEEE1882_RS42005, SEEE1882_RS26760, SEEE1882_RS42000, SEEE1882_RS26750, SEEE1882_RS42010, 882872.3.938_24.peg, 882872.3.939_26.peg, 882872.3.2276_36.peg, 882872.3.2277_34.peg, 882872.3.953_36.peg, 882872.3.978_35.peg, 882872.3.2519_7.peg, 882872.3.1084_41.peg, 882872.3.75_38.peg, SEEE1882_RS34215, 882872.3.3929.peg, SEEE1882_RS38490, SEEE1882_RS42510, SEEE1882_RS28390, SEEE1882_RS28385, SEEE1882_RS42505, SEEE1882_RS42495, SEEE1882_RS42500, 882872.3.3930_29.peg, 882872.3.3931_33.peg, 882872.3.3936_21.peg, 882872.3.3937_20.peg